A KEGG organism pathway
Organism: Oncorhynchus masou masou (cherry salmon) (Eukaryotes > Animals > Fishes > other Teleostei)
The steps and any description are KEGG's general ones. This genome's genes are matched to them by orthology.

Reaction sequence 1
1. beta-D-Glucose 6-phosphate => D-Glucono-1,5-lactone 6-phosphate. beta-D-Glucose 6-phosphate + NADP+ <=> D-Glucono-1,5-lactone 6-phosphate + NADPH + H+ (R02736, EC 1.1.1.363, 1.1.1.49). Catalysed by glucose-6-phosphate 1-dehydrogenase: 135503988, 135504620, 135528022; hexose-6-phosphate dehydrogenase: 135540286, 135542231. Alternatively: beta-D-Glucose 6-phosphate + NAD+ <=> D-Glucono-1,5-lactone 6-phosphate + NADH + H+ (R10907, EC 1.1.1.363). Catalysed by glucose-6-phosphate 1-dehydrogenase: 135503988, 135504620, 135528022.
2. D-Glucono-1,5-lactone 6-phosphate => 6-Phospho-D-gluconate. D-Glucono-1,5-lactone 6-phosphate + H2O <=> 6-Phospho-D-gluconate (R02035, EC 3.1.1.31). Catalysed by 6-phosphogluconolactonase: pgls (135555896); hexose-6-phosphate dehydrogenase: 135540286, 135542231.
3. 6-Phospho-D-gluconate => D-Ribulose 5-phosphate. 6-Phospho-D-gluconate + NADP+ <=> D-Ribulose 5-phosphate + CO2 + NADPH + H+ (R01528, EC 1.1.1.44). Catalysed by 6-phosphogluconate dehydrogenase: pgd (135504367). Alternatively: 6-Phospho-D-gluconate + NAD+ <=> D-Ribulose 5-phosphate + CO2 + NADH + H+ (R10221, EC 1.1.1.343). Catalysed by 6-phosphogluconate dehydrogenase: pgd.
4. D-Ribulose 5-phosphate <=> D-Xylulose 5-phosphate (R01529, EC 5.1.3.1). Catalysed by ribulose-phosphate 3-epimerase: rpe (135519138).
5. From the product of step 3: D-Ribulose 5-phosphate <=> D-Ribose 5-phosphate. D-Ribose 5-phosphate <=> D-Ribulose 5-phosphate (R01056, EC 5.3.1.6). Catalysed by ribose 5-phosphate isomerase A: 135508555, rpia (135525453).
6. D-Ribose 5-phosphate + D-Xylulose 5-phosphate <=> Sedoheptulose 7-phosphate + D-Glyceraldehyde 3-phosphate. Sedoheptulose 7-phosphate + D-Glyceraldehyde 3-phosphate <=> D-Ribose 5-phosphate + D-Xylulose 5-phosphate (R01641, EC 2.2.1.1). Catalysed by transketolase: tktb (135503841), 135503843, 135504596, 135526973, 135527677, 135528051, 135541528.
7. Sedoheptulose 7-phosphate + D-Glyceraldehyde 3-phosphate <=> D-Erythrose 4-phosphate + D-Fructose 6-phosphate (R08575, EC 2.2.1.2). Catalysed by transaldolase: taldo1 (135555743).
8. D-Erythrose 4-phosphate + D-Xylulose 5-phosphate <=> D-Fructose 6-phosphate + D-Glyceraldehyde 3-phosphate. D-Fructose 6-phosphate + D-Glyceraldehyde 3-phosphate <=> D-Erythrose 4-phosphate + D-Xylulose 5-phosphate (R01067, EC 2.2.1.1). Catalysed by transketolase: tktb, 135503843, 135504596, 135526973, 135527677, 135528051, 135541528.
9. D-Fructose 6-phosphate <=> alpha-D-Glucose 6-phosphate. alpha-D-Glucose 6-phosphate <=> D-Fructose 6-phosphate (R13199, EC 5.3.1.9). Catalysed by glucose-6-phosphate isomerase: gpia (135509065), 135550886, 135557404.
10. alpha-D-Glucose 6-phosphate <=> beta-D-Glucose 6-phosphate (R02739, EC 5.3.1.9). Catalysed by glucose-6-phosphate isomerase: gpia, 135550886, 135557404.

Reaction sequence 2
1. alpha-D-Glucose => alpha-D-Glucose 6-phosphate. ATP + alpha-D-Glucose <=> ADP + alpha-D-Glucose 6-phosphate (R01786, EC 2.7.1.1, 2.7.1.2). Catalysed by hexokinase: 135512118, hkdc1 (135512119), 135513911, 135523434, 135523618, 135538049, 135543529, 135548639; glucokinase: 135513851, 135544458. Alternatively: alpha-D-Glucose + ADP <=> alpha-D-Glucose 6-phosphate + AMP (R09085, EC 2.7.1.147). Catalysed by ADP-dependent glucokinase: 135508391, adpgk (135509666), 135526041.
2. alpha-D-Glucose 6-phosphate <=> D-Fructose 6-phosphate. Reaction R13199 (gpia, 135550886, 135557404), as in step 9 of reaction sequence 1.
3. D-Fructose 6-phosphate => D-Fructose 1,6-bisphosphate. ATP + D-Fructose 6-phosphate <=> ADP + D-Fructose 1,6-bisphosphate (R00756, EC 2.7.1.11). Catalysed by 6-phosphofructokinase 1: 135503971, pfkpa (135522651), 135528530, pfkmb (135539994), 135541948, 135547747, 135558654.
4. D-Fructose 1,6-bisphosphate <=> Glycerone phosphate + D-Glyceraldehyde 3-phosphate (R01068, EC 4.1.2.13). Catalysed by fructose-bisphosphate aldolase, class I: aldoab (135523943), 135526244, 135537532, 135537533, 135538798, 135545288, 135545751, 135552932, aldoaa (135555984), 135556093.
5. Glycerone phosphate <=> D-Glyceraldehyde 3-phosphate. D-Glyceraldehyde 3-phosphate <=> Glycerone phosphate (R01015, EC 5.3.1.1). Catalysed by triosephosphate isomerase (TIM): 135520061, 135522430, 135549993, 135552254.
6. D-Glyceraldehyde 3-phosphate <=> 3-Phospho-D-glyceroyl phosphate. D-Glyceraldehyde 3-phosphate + Orthophosphate + NAD+ <=> 3-Phospho-D-glyceroyl phosphate + NADH + H+ (R01061, EC 1.2.1.12). Catalysed by glyceraldehyde 3-phosphate dehydrogenase (phosphorylating): 135520597, 135521889, 135550002, 135552263, 135552264.
7. 3-Phospho-D-glyceroyl phosphate <=> 3-Phospho-D-glycerate. ATP + 3-Phospho-D-glycerate <=> ADP + 3-Phospho-D-glyceroyl phosphate (R01512, EC 2.7.2.3). Catalysed by phosphoglycerate kinase: 135548647, 135550741.
8. 3-Phospho-D-glycerate <=> 2-Phospho-D-glycerate. 2-Phospho-D-glycerate <=> 3-Phospho-D-glycerate (R01518, EC 5.4.2.11). Catalysed by 2,3-bisphosphoglycerate-dependent phosphoglycerate mutase: 135512167, 135518661, 135523489, 135531462, 135533480, 135533786, 135543930.
9. 2-Phospho-D-glycerate <=> Phosphoenolpyruvate. 2-Phospho-D-glycerate <=> Phosphoenolpyruvate + H2O (R00658, EC 4.2.1.11). Catalysed by enolase 1/2/3: eno1a (135503891), 135510160, 135516534, 135520572, 135521917, 135527709, eno1b (135539787), 135549994, 135552250; enolase 4: eno4 (135512369).
10. Phosphoenolpyruvate => Pyruvate. ATP + Pyruvate <=> ADP + Phosphoenolpyruvate (R00200, EC 2.7.1.40). Catalysed by pyruvate kinase: 135504054, 135508948, 135520676, 135521829, 135548272.

Reaction sequence 3
1. 2-Oxoglutarate + Enzyme N6-(lipoyl)lysine => [Dihydrolipoyllysine-residue succinyltransferase] S-succinyldihydrolipoyllysine. 2-Oxoglutarate + Thiamin diphosphate <=> 3-Carboxy-1-hydroxypropyl-ThPP + CO2 (R00621, EC 1.2.4.2). Catalysed by 2-oxoglutarate dehydrogenase E1 component: ogdhb (135518206), 135544699, ogdha (135546160). Then: 3-Carboxy-1-hydroxypropyl-ThPP + Enzyme N6-(lipoyl)lysine <=> [Dihydrolipoyllysine-residue succinyltransferase] S-succinyldihydrolipoyllysine + Thiamin diphosphate (R03316, EC 1.2.4.2). Catalysed by 2-oxoglutarate dehydrogenase E1 component: ogdhb, 135544699, ogdha. Alternatively: 2-Oxoglutarate + Enzyme N6-(lipoyl)lysine <=> [Dihydrolipoyllysine-residue succinyltransferase] S-succinyldihydrolipoyllysine + CO2 (R01700, EC 1.2.4.2). Catalysed by 2-oxoglutarate dehydrogenase E1 component: ogdhb, 135544699, ogdha.
2. [Dihydrolipoyllysine-residue succinyltransferase] S-succinyldihydrolipoyllysine => Succinyl-CoA + Enzyme N6-(dihydrolipoyl)lysine. Succinyl-CoA + Enzyme N6-(dihydrolipoyl)lysine <=> CoA + [Dihydrolipoyllysine-residue succinyltransferase] S-succinyldihydrolipoyllysine (R02570, EC 2.3.1.61). Catalysed by 2-oxoglutarate dehydrogenase E2 component (dihydrolipoamide succinyltransferase): 135508220, 135525878, 135557968.
3. Enzyme N6-(dihydrolipoyl)lysine => Enzyme N6-(lipoyl)lysine. Enzyme N6-(dihydrolipoyl)lysine + NAD+ <=> Enzyme N6-(lipoyl)lysine + NADH + H+ (R07618, EC 1.8.1.4). Catalysed by dihydrolipoyl dehydrogenase: 135509563, 135556610.
4. Succinyl-CoA <=> Succinate. GTP + Succinate + CoA <=> GDP + Orthophosphate + Succinyl-CoA (R00432, EC 6.2.1.4). Catalysed by succinyl-CoA synthetase alpha subunit: 135506692, 135507810; succinyl-CoA synthetase beta subunit: 135519235, 135529696, 135542085, 135547526. Alternatively: ITP + Succinate + CoA <=> IDP + Orthophosphate + Succinyl-CoA (R00727, EC 6.2.1.4). Catalysed by succinyl-CoA synthetase alpha subunit: 135506692, 135507810; succinyl-CoA synthetase beta subunit: 135519235, 135529696, 135542085, 135547526.
5. Succinate <=> Fumarate. Quinone + Succinate <=> Hydroquinone + Fumarate (R02164, EC 1.3.5.1). Catalysed by succinate dehydrogenase (ubiquinone) flavoprotein subunit: 135521046, 135536784, 135551732; succinate dehydrogenase (ubiquinone) iron-sulfur subunit: 135528142, 135540033, 135541982; succinate dehydrogenase (ubiquinone) cytochrome b560 subunit: sdhc (135509661), 135559028.
6. Fumarate <=> (S)-Malate. (S)-Malate <=> Fumarate + H2O (R01082, EC 4.2.1.2). Catalysed by fumarate hydratase, class II: 135529520, 135530740, 135530903.
7. (S)-Malate <=> Oxaloacetate. (S)-Malate + NAD+ <=> Oxaloacetate + NADH + H+ (R00342, EC 1.1.1.37). Catalysed by malate dehydrogenase: 135511795, 135522332, 135536552, 135539377; malate dehydrogenase: 135548666, 135550752.

Reaction sequence 4
1. Oxaloacetate + Acetyl-CoA <=> Citrate. Citrate + CoA <=> Acetyl-CoA + H2O + Oxaloacetate (R00351, EC 2.3.3.1). Catalysed by citrate synthase: 135504165, 135528329, 135541809.
2. Citrate => Isocitrate. Citrate <=> cis-Aconitate + H2O (R01325, EC 4.2.1.3). Catalysed by aconitate hydratase: 135511999, aco1 (135516342), 135523708, 135554206, 135555559. Then: Isocitrate <=> cis-Aconitate + H2O (R01900, EC 4.2.1.3). Catalysed by aconitate hydratase: 135511999, aco1, 135523708, 135554206, 135555559. Alternatively: Citrate <=> Isocitrate (R01324, EC 4.2.1.3). Catalysed by aconitate hydratase: 135511999, aco1, 135523708, 135554206, 135555559.
3. Isocitrate => 2-Oxoglutarate. Isocitrate + NADP+ <=> Oxalosuccinate + NADPH + H+ (R01899, EC 1.1.1.42). Catalysed by isocitrate dehydrogenase: 135509326, idh1 (135519355), 135524374, 135547628, 135554365. Then: Oxalosuccinate <=> 2-Oxoglutarate + CO2 (R00268, EC 1.1.1.42). Catalysed by isocitrate dehydrogenase: 135509326, idh1, 135524374, 135547628, 135554365. Alternatively: Isocitrate + NADP+ <=> 2-Oxoglutarate + CO2 + NADPH + H+ (R00267, EC 1.1.1.42). Catalysed by isocitrate dehydrogenase: 135509326, idh1, 135524374, 135547628, 135554365. Alternatively: Isocitrate + NAD+ <=> 2-Oxoglutarate + CO2 + NADH + H+ (R00709, EC 1.1.1.41). Catalysed by isocitrate dehydrogenase (NAD+): 135503816, 135503997, 135528505, 135533474, idh3b (135539638).

Reaction sequence 5
1. Glycine + Lipoylprotein <=> [Protein]-S8-aminomethyldihydrolipoyllysine + CO2 (R03425, EC 1.4.4.2). Catalysed by glycine cleavage system P protein (glycine dehydrogenase): gldc (135514282), 135537822.
2. [Protein]-S8-aminomethyldihydrolipoyllysine + Tetrahydrofolate <=> Dihydrolipoylprotein + 5,10-Methylenetetrahydrofolate + Ammonia (R04125, EC 2.1.2.10). Catalysed by glycine cleavage system T protein (aminomethyltransferase): amt (135528061).
3. Dihydrolipoylprotein => Lipoylprotein. Dihydrolipoylprotein + NAD+ <=> Lipoylprotein + NADH + H+ (R03815, EC 1.8.1.4). Catalysed by dihydrolipoyl dehydrogenase: 135509563, 135556610.
4. From the substrate of step 2: Glycine + Tetrahydrofolate => Ammonia + 5,10-Methylenetetrahydrofolate. Glycine + Tetrahydrofolate + NAD+ <=> 5,10-Methylenetetrahydrofolate + Ammonia + CO2 + NADH + H+ (R01221, EC 1.4.1.27). Catalysed by glycine cleavage system P protein (glycine dehydrogenase): gldc, 135537822; dihydrolipoyl dehydrogenase: 135509563, 135556610; glycine cleavage system T protein (aminomethyltransferase): amt.

Reaction sequence 6
1. 3-Phospho-D-glycerate => 3-Phosphonooxypyruvate. 3-Phospho-D-glycerate + NAD+ <=> 3-Phosphonooxypyruvate + NADH + H+ (R01513, EC 1.1.1.95). Catalysed by D-3-phosphoglycerate dehydrogenase / 2-oxoglutarate reductase: 135519569, phgdh (135547208).
2. 3-Phosphonooxypyruvate => O-Phospho-L-serine. O-Phospho-L-serine + 2-Oxoglutarate <=> 3-Phosphonooxypyruvate + L-Glutamate (R04173, EC 2.6.1.52). Catalysed by phosphoserine aminotransferase: psat1 (135513684).
3. O-Phospho-L-serine => L-Serine. O-Phospho-L-serine + H2O <=> L-Serine + Orthophosphate (R00582, EC 3.1.3.3). Catalysed by phosphoserine phosphatase: 135546409, 135552885.

Reaction sequence 7
1. Propanoyl-CoA => (S)-Methylmalonyl-CoA. ATP + Propanoyl-CoA + HCO3- <=> ADP + Orthophosphate + (S)-Methylmalonyl-CoA (R01859, EC 6.4.1.3). Catalysed by propionyl-CoA carboxylase alpha subunit: 135530391, pcca (135538107); propionyl-CoA carboxylase beta subunit: 135542700, 135543394.
2. (S)-Methylmalonyl-CoA => (R)-Methylmalonyl-CoA. (R)-Methylmalonyl-CoA <=> (S)-Methylmalonyl-CoA (R02765, EC 5.1.99.1). Catalysed by methylmalonyl-CoA/ethylmalonyl-CoA epimerase: 135504377, 135548001.
3. (R)-Methylmalonyl-CoA <=> Succinyl-CoA (R00833, EC 5.4.99.2). Catalysed by methylmalonyl-CoA mutase: mmut (135505502).

Reaction sequence 8 (genes listed for only part of it)
1. CO2 + D-Ribulose 1,5-bisphosphate => 3-Phospho-D-glycerate. Reaction R00024. No gene is listed for this step.
2. 3-Phospho-D-glycerate <=> 3-Phospho-D-glyceroyl phosphate. Reaction R01512 (135548647, 135550741), as in step 7 of reaction sequence 2.
3. 3-Phospho-D-glyceroyl phosphate <=> D-Glyceraldehyde 3-phosphate. Reaction R01061 (135520597, 135521889, 135550002, 135552263, 135552264), as in step 6 of reaction sequence 2.
4. D-Glyceraldehyde 3-phosphate <=> Glycerone phosphate. Reaction R01015 (135520061, 135522430, 135549993, 135552254), as in step 5 of reaction sequence 2.
5. D-Glyceraldehyde 3-phosphate + Glycerone phosphate <=> D-Fructose 1,6-bisphosphate. Reaction R01068 (aldoab, 135526244, 135537532, 135537533, 135538798, 135545288, 135545751, 135552932, aldoaa, 135556093), as in step 4 of reaction sequence 2.
6. D-Fructose 1,6-bisphosphate => D-Fructose 6-phosphate. D-Fructose 1,6-bisphosphate + H2O <=> D-Fructose 6-phosphate + Orthophosphate (R00762, EC 3.1.3.11). Catalysed by fructose-1,6-bisphosphatase I: 135517662, 135534056, 135534631, 135544201, 135548192.
7. D-Fructose 6-phosphate + D-Glyceraldehyde 3-phosphate <=> D-Erythrose 4-phosphate + D-Xylulose 5-phosphate. Reaction R01067 (tktb, 135503843, 135504596, 135526973, 135527677, 135528051, 135541528), as in step 8 of reaction sequence 1.
8. D-Erythrose 4-phosphate + Glycerone phosphate => Sedoheptulose 1,7-bisphosphate. Sedoheptulose 1,7-bisphosphate <=> Glycerone phosphate + D-Erythrose 4-phosphate (R01829, EC 4.1.2.13). Catalysed by fructose-bisphosphate aldolase, class I: aldoab, 135526244, 135537532, 135537533, 135538798, 135545288, 135545751, 135552932, aldoaa, 135556093.
9. From the product of step 7: D-Erythrose 4-phosphate + D-Fructose 6-phosphate <=> Sedoheptulose 7-phosphate + D-Glyceraldehyde 3-phosphate. Reaction R08575 (taldo1), as in step 7 of reaction sequence 1.
10. From the product of step 8: Sedoheptulose 1,7-bisphosphate => Sedoheptulose 7-phosphate. Reaction R01845. No gene is listed for this step.
11. Sedoheptulose 7-phosphate + D-Glyceraldehyde 3-phosphate <=> D-Ribose 5-phosphate + D-Xylulose 5-phosphate. Reaction R01641 (tktb, 135503843, 135504596, 135526973, 135527677, 135528051, 135541528), as in step 6 of reaction sequence 1.
12. D-Ribose 5-phosphate <=> D-Ribulose 5-phosphate. Reaction R01056 (135508555, rpia), as in step 5 of reaction sequence 1.
13. From the product of step 11: D-Xylulose 5-phosphate <=> D-Ribulose 5-phosphate. Reaction R01529 (rpe), as in step 4 of reaction sequence 1.
14. D-Ribulose 5-phosphate => D-Ribulose 1,5-bisphosphate. Reaction R01523. No gene is listed for this step.

Reaction sequence 9 (genes listed for only part of it)
1. D-Ribulose 1,5-bisphosphate => 2-Phosphoglycolate + 3-Phospho-D-glycerate. Reaction R03140. No gene is listed for this step.
2. 2-Phosphoglycolate => Glycolate. 2-Phosphoglycolate + H2O <=> Glycolate + Orthophosphate (R01334, EC 3.1.3.18). Catalysed by phosphoglycolate phosphatase: pgp (135523671).
3. Glycolate + Oxygen <=> Glyoxylate + Hydrogen peroxide (R00475, EC 1.1.3.15). Catalysed by (S)-2-hydroxy-acid oxidase: hao2 (135521129), hao1 (135525771), 135547463.
4. Hydrogen peroxide => Oxygen. 2 Hydrogen peroxide <=> Oxygen + 2 H2O (R00009, EC 1.11.1.6). Catalysed by catalase: cat (135509716), 135522049, 135539411.
5. From the product of step 3: Glyoxylate + L-Glutamate => 2-Oxoglutarate + Glycine. Glycine + 2-Oxoglutarate <=> Glyoxylate + L-Glutamate (R00372, EC 2.6.1.44). Catalysed by alanine-glyoxylate transaminase / (R)-3-amino-2-methylpropionate-pyruvate transaminase: agxt2 (135548099); alanine-glyoxylate transaminase / serine-glyoxylate transaminase / serine-pyruvate transaminase: agxtb (135517533), 135524804.
* Alternative to step 5: Glyoxylate => Glycine. L-Alanine + Glyoxylate <=> Pyruvate + Glycine (R00369, EC 2.6.1.44). Catalysed by alanine-glyoxylate transaminase / (R)-3-amino-2-methylpropionate-pyruvate transaminase: agxt2; alanine-glyoxylate transaminase / serine-glyoxylate transaminase / serine-pyruvate transaminase: agxtb, 135524804.
6. Glycine => L-Serine. 5,10-Methylenetetrahydrofolate + Glycine + H2O <=> Tetrahydrofolate + L-Serine (R00945, EC 2.1.2.1). Catalysed by glycine hydroxymethyltransferase: 135530885, shmt1 (135538765), shmt2 (135540386).
7. L-Serine + Glyoxylate <=> Hydroxypyruvate + Glycine (R00588, EC 2.6.1.45). Catalysed by alanine-glyoxylate transaminase / serine-glyoxylate transaminase / serine-pyruvate transaminase: agxtb, 135524804.
8. Hydroxypyruvate => D-Glycerate. Reaction R01388 or R01392. No gene is listed for this step.
9. D-Glycerate => 3-Phospho-D-glycerate. Reaction R01514. No gene is listed for this step.
10. From the product of step 7: Glycine => Ammonia. Reaction R01221 (gldc, 135537822, 135509563, 135556610, amt), as in step 4 of reaction sequence 5.

Reaction sequence 10 (genes listed for only part of it)
1. Propanoyl-CoA => Propenoyl-CoA. Electron-transferring flavoprotein + Propanoyl-CoA <=> Reduced electron-transferring flavoprotein + Propenoyl-CoA (R04432, EC 1.3.8.1). Catalysed by butyryl-CoA dehydrogenase: 135518133, 135544587. Alternatively: Propanoyl-CoA + Oxygen <=> Propenoyl-CoA + Hydrogen peroxide (R12356, EC 1.3.3.6). Catalysed by acyl-CoA oxidase: acox3 (135516134), acox1 (135522721), 135539129.
2. Propenoyl-CoA => 3-Hydroxypropionyl-CoA. 3-Hydroxypropionyl-CoA <=> Propenoyl-CoA + H2O (R03045, EC 4.2.1.17). Catalysed by enoyl-CoA hydratase: echs1 (135510789).
3. 3-Hydroxypropionyl-CoA => 3-Hydroxypropanoate. 3-Hydroxypropanoate + CoA <=> 3-Hydroxypropionyl-CoA + H2O (R03158, EC 3.1.2.4). Catalysed by 3-hydroxyisobutyryl-CoA hydrolase: hibch (135519746).
4. 3-Hydroxypropanoate => 3-Oxopropanoate. Reaction R01608. No gene is listed for this step.
5. 3-Oxopropanoate => Acetyl-CoA. 3-Oxopropanoate + CoA + NAD+ <=> Acetyl-CoA + CO2 + NADH + H+ (R00705, EC 1.2.1.18, 1.2.1.27). Catalysed by malonate-semialdehyde dehydrogenase (acetylating) / methylmalonate-semialdehyde dehydrogenase: 135505706, aldh6a1 (135508199), 135557807. Alternatively: 3-Oxopropanoate + CoA + NADP+ <=> Acetyl-CoA + CO2 + NADPH + H+ (R00706, EC 1.2.1.18). Catalysed by malonate-semialdehyde dehydrogenase (acetylating) / methylmalonate-semialdehyde dehydrogenase: 135505706, aldh6a1, 135557807.

Reaction sequence 11 (genes listed for only part of it)
1. Phosphoenolpyruvate => Oxaloacetate. Reaction R00345. No gene is listed for this step.
2. Oxaloacetate <=> L-Aspartate. L-Aspartate + 2-Oxoglutarate <=> Oxaloacetate + L-Glutamate (R00355, EC 2.6.1.1). Catalysed by aspartate aminotransferase, cytoplasmic: 135512163, got1l1 (135513538), 135523485, 135528343, 135534159, 135534170; aspartate aminotransferase, mitochondrial: 135509376, 135524412, 135549689, 135558686.
3. L-Aspartate <=> Oxaloacetate. Reaction R00355 (135512163, got1l1, 135523485, 135528343, 135534159, 135534170, 135509376, 135524412, 135549689, 135558686), as in step 2 of reaction sequence 11.
4. Oxaloacetate <=> (S)-Malate. Reaction R00342 (135511795, 135522332, 135536552, 135539377, 135548666, 135550752), as in step 7 of reaction sequence 3.
5. (S)-Malate <=> Pyruvate. (S)-Malate + NAD+ <=> Pyruvate + CO2 + NADH + H+ (R00214, EC 1.1.1.38). Catalysed by malate dehydrogenase (oxaloacetate-decarboxylating): me2 (135514732).
6. Pyruvate <=> L-Alanine. L-Alanine + 2-Oxoglutarate <=> Pyruvate + L-Glutamate (R00258, EC 2.6.1.2). Catalysed by alanine transaminase: 135504905, 135506962, gpt (135512165), 135512869, si:ch211-217a12.1 (135522851), 135535765, 135538316, 135547497, 135558872.
7. L-Alanine <=> Pyruvate. Reaction R00258 (135504905, 135506962, gpt, 135512869, si:ch211-217a12.1, 135535765, 135538316, 135547497, 135558872), as in step 6 of reaction sequence 11.
8. Pyruvate => Phosphoenolpyruvate. Reaction R00206. No gene is listed for this step.

Further reactions
* Crotonoyl-CoA <=> (S)-3-Hydroxybutanoyl-CoA. (S)-3-Hydroxybutanoyl-CoA <=> Crotonoyl-CoA + H2O (R03026, EC 4.2.1.17). Catalysed by enoyl-CoA hydratase: echs1.
* Acetoacetyl-CoA <=> Acetyl-CoA. 2 Acetyl-CoA <=> CoA + Acetoacetyl-CoA (R00238, EC 2.3.1.9). Catalysed by acetyl-CoA C-acetyltransferase: acat1 (135550665), acat2 (135557779).
* (2S)-Ethylmalonyl-CoA <=> (2R)-Ethylmalonyl-CoA (R09979, EC 5.1.99.1). Catalysed by methylmalonyl-CoA/ethylmalonyl-CoA epimerase: 135504377, 135548001.
* Pyruvate => Oxaloacetate. ATP + Pyruvate + HCO3- <=> ADP + Orthophosphate + Oxaloacetate (R00344, EC 6.4.1.1). Catalysed by pyruvate carboxylase: 135510229, 135544314, 135550424.
* D-Glycerate => 2-Phospho-D-glycerate. D-Glycerate + ATP <=> 2-Phospho-D-glycerate + ADP (R08572, EC 2.7.1.165). Catalysed by glycerate 2-kinase: 135540266.
* Acetate => Acetyl-CoA. ATP + Acetate + CoA <=> AMP + Diphosphate + Acetyl-CoA (R00235, EC 6.2.1.1). Catalysed by acetyl-CoA synthetase: 135504560, acss1 (135510918), 135528081, 135558331.
* Glycerone => Glycerone phosphate. ATP + Glycerone <=> ADP + Glycerone phosphate (R01011, EC 2.7.1.29). Catalysed by triose/dihydroxyacetone kinase / FAD-AMP lyase (cyclizing): tkfc (135529339).
* (S)-Malate <=> Pyruvate + CO2. (S)-Malate + NADP+ <=> Pyruvate + CO2 + NADPH + H+ (R00216, EC 1.1.1.40). Catalysed by malate dehydrogenase (oxaloacetate-decarboxylating)(NADP+): 135518999, me1 (135520002), 135522485, me3 (135547324).
* D-Ribose 5-phosphate <=> 5-Phospho-alpha-D-ribose 1-diphosphate. ATP + D-Ribose 5-phosphate <=> AMP + 5-Phospho-alpha-D-ribose 1-diphosphate (R01049, EC 2.7.6.1). Catalysed by ribose-phosphate pyrophosphokinase: 135526693, 135542600, 135543483, 135548498, 135550600.
* 2-Oxoglutarate <=> L-Glutamate. L-Glutamate + NADP+ + H2O <=> 2-Oxoglutarate + Ammonia + NADPH + H+ (R00248, EC 1.4.1.3). Catalysed by glutamate dehydrogenase (NAD(P)+): 135505161, 135510929, 135512388, 135523808.
* Pyruvate => Acetyl-CoA. Pyruvate + CoA + NAD+ <=> Acetyl-CoA + CO2 + NADH + H+ (R00209, EC 1.2.1.104). Catalysed by pyruvate dehydrogenase E1 component subunit alpha: 135517197, 135522791, pdha1a (135544198), 135550336; pyruvate dehydrogenase E1 component subunit beta: 135540441, pdhb (135541282); dihydrolipoyl dehydrogenase: 135509563, 135556610; pyruvate dehydrogenase E2 component (dihydrolipoyllysine-residue acetyltransferase): 135543969, 135551087.
* Butanoyl-CoA => Crotonoyl-CoA. Butanoyl-CoA + FAD <=> FADH2 + Crotonoyl-CoA (R01175, EC 1.3.3.6, 1.3.8.1). Catalysed by acyl-CoA oxidase: acox3, acox1, 135539129; butyryl-CoA dehydrogenase: 135518133, 135544587.
* 2-Oxoglutarate => Succinyl-CoA. 2-Oxoglutarate + CoA + NAD+ <=> Succinyl-CoA + CO2 + NADH + H+ (R08549, EC 1.2.1.105). Catalysed by 2-oxoglutarate dehydrogenase E1 component: ogdhb, 135544699, ogdha; dihydrolipoyl dehydrogenase: 135509563, 135556610; 2-oxoglutarate dehydrogenase E2 component (dihydrolipoamide succinyltransferase): 135508220, 135525878, 135557968.
* alpha-D-Glucose 6-phosphate <=> beta-D-Fructose 6-phosphate (R02740, EC 5.3.1.9). Catalysed by glucose-6-phosphate isomerase: gpia, 135550886, 135557404.
* L-Serine => Ammonia + Pyruvate. L-Serine <=> Pyruvate + Ammonia (R00220, EC 4.3.1.17, 4.3.1.19). Catalysed by threonine dehydratase: 135509985, 135511667; L-serine/L-threonine ammonia-lyase: 135508012, 135514087, 135514088, sdsl (135527159).
* Ammonia => Carbamoyl phosphate. 2 ATP + Ammonia + CO2 + H2O <=> 2 ADP + Orthophosphate + Carbamoyl phosphate (R00149, EC 6.3.4.16). Catalysed by carbamoyl-phosphate synthase (ammonia): cps1 (135519281).
* D-Gluconic acid => 6-Phospho-D-gluconate. ATP + D-Gluconic acid <=> ADP + 6-Phospho-D-gluconate (R01737, EC 2.7.1.12). Catalysed by gluconokinase: 135518210.
* Formaldehyde => Formate. S-Formylglutathione + H2O <=> Formate + Glutathione (R00527, EC 3.1.2.12). Catalysed by S-formylglutathione hydrolase: 135547525.
* Formaldehyde => Formate. S-(Hydroxymethyl)glutathione + NAD+ <=> S-Formylglutathione + NADH + H+ (R06983, EC 1.1.1.284). Catalysed by S-(hydroxymethyl)glutathione dehydrogenase / alcohol dehydrogenase: 135508098, 135526489.
* D-Glucono-1,5-lactone => D-Gluconic acid. D-Glucono-1,5-lactone + H2O <=> D-Gluconic acid (R01519, EC 3.1.1.17). Catalysed by gluconolactonase: rgn (135543216).

Name of this pathway: Carbon metabolism - Oncorhynchus masou masou (cherry salmon)
KEGG pathway omm01200
Class: Pathway map

Modules complete in this genome
* Serine biosynthesis, glycerate-3P => serine (M00020)
* Citrate cycle, first carbon oxidation, oxaloacetate => 2-oxoglutarate (M00010)
* Citrate cycle, second carbon oxidation, 2-oxoglutarate => oxaloacetate (M00011)
* Glycolysis, core module involving three-carbon compounds (M00002)
* Pentose phosphate pathway (Pentose phosphate cycle) (M00004)
* PRPP biosynthesis, ribose-5P => PRPP (M00005)
* Pentose phosphate pathway, oxidative phase, glucose-6P => ribulose-5P (M00006)
* Glycolysis (Embden-Meyerhof pathway), glucose => pyruvate (M00001)
* Pentose phosphate pathway, non-oxidative phase, fructose-6P => ribose-5P (M00007)
* Propanoyl-CoA metabolism, propanoyl-CoA => succinyl-CoA (M00741)
* Glycine cleavage system (M00621)
* Pyruvate oxidation, pyruvate => acetyl-CoA (M00307)
